Carbohydrate Metabolism in an organism or community that the file does not name
Subsystem of SRR9274663.asm1 (Gibbons-Lab/2021_microbiome_course_data), a genome-scale metabolic model of an organism or community that the file does not name. It holds 7 reactions and 4 genes.
The model file names no subsystems; reactions are grouped by the subsystem or pathway that their identifiers have in BiGG, VMH, KEGG or MetaCyc, so a group may be only a fragment of its pathway.

1. Acetate CoA ligase AMP-forming (ACOAM)
   Acetate + ATP → Acetyl adenylate + Diphosphate  (cytosol)
   Genes: k141_42_52

2. Acetyl adenylate CoA ligase AMP-forming (AACLAM)
   Acetyl adenylate + Coenzyme A ⇌ Acetyl-CoA + AMP  (cytosol)
   Genes: k141_42_52

3. Alpha-D-Glucose 1-epimerase (GLCE)
   D-Glucose ⇌ Beta-D-Glucose  (cytosol)

4. ATP D-glucose 6-phosphotransferase (GLCBPP)
   ATP + Beta-D-Glucose → ADP + Beta D glucose 6 phosphate + H+  (cytosol)
   Genes: k141_42_33

5. Aldose 1-epimerase (GalMr), EC 5.1.3.3
   Alpha D-glucose ⇌ D-Glucose  (cytosol)
   Genes: k141_10_16
   MetaNetX MNXR137960

6. Hexokinase (D-glucose:ATP) (HEX1_1)
   ATP + D-Glucose → ADP + D-Glucose 6-phosphate + H+  (cytosol)
   Genes: k141_42_33

7. Ribokinase reversible (RBK2)
   ATP + D-Ribose → ADP + Alpha-D-Ribose 5-phosphate + H+  (cytosol)
   Genes: k141_29_104